A KEGG organism pathway
Organism: Trypanosoma brucei gambiense (Eukaryotes > Protists > Euglenozoa > Kinetoplasts)
Genes are placed on KEGG's reference pathway by orthology. The organism may not use every step.

[Reactions]
Nicotinate D-ribonucleotide <=> Deamino-NAD+. ATP + Nicotinate D-ribonucleotide <=> Diphosphate + Deamino-NAD+ (R03005, EC 2.7.7.1, 2.7.7.18). Catalysed by nicotinamide mononucleotide adenylyltransferase: TbgDal_V3720.
Deamino-NAD+ => NAD+. ATP + Deamino-NAD+ + L-Glutamine + H2O <=> AMP + Diphosphate + NAD+ + L-Glutamate (R00257, EC 6.3.5.1). Catalysed by NAD+ synthase (glutamine-hydrolysing): TbgDal_XI16680.
Succinate semialdehyde => Succinate. Succinate semialdehyde + NAD+ + H2O <=> Succinate + NADH + H+ (R00713, EC 1.2.1.16). Catalysed by succinate-semialdehyde dehydrogenase / glutarate-semialdehyde dehydrogenase: TbgDal_X7560.
Succinate semialdehyde => Succinate. Succinate semialdehyde + NADP+ + H2O <=> Succinate + NADPH + H+ (R00714, EC 1.2.1.16, 1.2.1.79). Catalysed by succinate-semialdehyde dehydrogenase / glutarate-semialdehyde dehydrogenase: TbgDal_X7560.
Nicotinate D-ribonucleotide <=> Nicotinate. Nicotinate D-ribonucleotide + Diphosphate + ADP + Orthophosphate <=> Nicotinate + 5-Phospho-alpha-D-ribose 1-diphosphate + ATP + H2O + H+ (R01724, EC 6.3.4.21). Catalysed by nicotinate phosphoribosyltransferase: TbgDal_X13960.
Nicotinamide D-ribonucleotide <=> NAD+. ATP + Nicotinamide D-ribonucleotide <=> Diphosphate + NAD+ (R00137, EC 2.7.7.1, 2.7.7.18). Catalysed by nicotinamide mononucleotide adenylyltransferase: TbgDal_V3720.
NAD+ => NADP+. ATP + NAD+ <=> ADP + NADP+ (R00104, EC 2.7.1.23). Catalysed by NAD+ kinase: TbgDal_VII5850.
NAD+ => Nicotinamide. NAD+ + Histone N6-acetyl-L-lysine + H2O <=> Nicotinamide + Histone-L-lysine + O-Acetyl-ADP-ribose + H+ (R10633, EC 2.3.1.286). Catalysed by NAD-dependent protein deacetylase SIR2: TbgDal_VII1700; NAD-dependent protein deacetylase/lipoamidase sirtuin 4: TbgDal_VIII2870; NAD-dependent protein deacetylase/lipoamidase: TbgDal_IV2480.
NAD+ => Nicotinamide. NAD+ + Protein N6-acetyl-L-lysine + H2O <=> Nicotinamide + Protein lysine + O-Acetyl-ADP-ribose + H+ (R10634, EC 2.3.1.286). Catalysed by NAD-dependent protein deacetylase SIR2: TbgDal_VII1700; NAD-dependent protein deacetylase/lipoamidase sirtuin 4: TbgDal_VIII2870; NAD-dependent protein deacetylase/lipoamidase: TbgDal_IV2480.

Name of this pathway: Nicotinate and nicotinamide metabolism - Trypanosoma brucei gambiense
KEGG pathway tbg00760
Class: Metabolism > Metabolism of cofactors and vitamins
